O-glycan degradation in Pseudomonas aeruginosa B136 33
Subsystem of AGORA2 Pseudomonas aeruginosa B136 33, a genome-scale metabolic model of Pseudomonas aeruginosa B136 33, version 2.01. It holds 5 reactions and 3 genes.
Reactions are grouped by the subsystem they have in other AGORA2 strains.

1. GD1b synthase
   CMP-N-acetyl-beta-neuraminate(2-) + ganglioside GM1 <=> CMP + GD1b + H+  (cytoplasm)
   Genes: G655_RS04495

2. GD2 synthase
   N-Acetyl-D-galactosaminyl-1,4-beta-N-acetylneuraminyl-2,3-alpha-D- galactosyl-1,4-beta-D-glucosylceramide + CMP-N-acetyl-beta-neuraminate(2-) <=> CMP + GD2 + H+  (cytoplasm)
   Genes: G655_RS04495

3. GQ1 synthase
   CMP-N-acetyl-beta-neuraminate(2-) + GT1a <=> CMP + GQ1 + H+  (cytoplasm)
   Genes: G655_RS04495

4. GT1b synthase
   CMP-N-acetyl-beta-neuraminate(2-) + N-acetylneuraminosyl-D-galactosyl-N-acetyl-D-galactosaminyl-(N-acetylneuraminosyl)-D-galactosyl-D-glucosylceramide dianion <=> CMP + GT1b + H+  (cytoplasm)
   Genes: G655_RS04495

5. Sialidase, Cytosol (Neu2)
   GT1b + H2O => N-acetylneuraminate + GD1b  (cytoplasm)
   Genes: G655_RS26095 or WP_015503121.1